Pathway: Carbon fixation in photosynthetic organisms - Leptolyngbya sp. 7M
KEGG pathway lept00710
Organism: Leptolyngbya sp. 7M (Prokaryotes > Bacteria > Cyanobacteriota > Leptolyngbya)
Genes are placed on KEGG's reference pathway by orthology. The organism may not use every step.
Only part of this genome's gene assignments is listed here.
Class: Metabolism > Energy metabolism

## Reductive pentose phosphate cycle (Calvin cycle) (module M00165, partly present)
1. CO2 + D-Ribulose 1,5-bisphosphate => 3-Phospho-D-glycerate. Reaction R00024.
2. 3-Phospho-D-glycerate => 3-Phospho-D-glyceroyl phosphate. Reaction R01512.
3. 3-Phospho-D-glyceroyl phosphate => D-Glyceraldehyde 3-phosphate. D-Glyceraldehyde 3-phosphate + Orthophosphate + NAD+ <=> 3-Phospho-D-glyceroyl phosphate + NADH + H+ (R01061, EC 1.2.1.12). Catalysed by glyceraldehyde 3-phosphate dehydrogenase (phosphorylating): JVX88_34325.
4. D-Glyceraldehyde 3-phosphate <=> Glycerone phosphate (R01015, EC 5.3.1.1). Catalysed by triosephosphate isomerase (TIM): tpiA (JVX88_09225), tpiA (JVX88_22330).
5. D-Glyceraldehyde 3-phosphate + Glycerone phosphate => D-Fructose 1,6-bisphosphate. Reaction R01068.
6. D-Fructose 1,6-bisphosphate => D-Fructose 6-phosphate. D-Fructose 1,6-bisphosphate + H2O <=> D-Fructose 6-phosphate + Orthophosphate (R00762, EC 3.1.3.11). Catalysed by fructose-1,6-bisphosphatase II / sedoheptulose-1,7-bisphosphatase: glpX (JVX88_03865).
7. D-Fructose 6-phosphate + D-Glyceraldehyde 3-phosphate <=> D-Erythrose 4-phosphate + D-Xylulose 5-phosphate (R01067, EC 2.2.1.1). Catalysed by transketolase: tkt (JVX88_08760).
8. D-Erythrose 4-phosphate + Glycerone phosphate => Sedoheptulose 1,7-bisphosphate. Reaction R01829.
9. From the product of step 7: D-Erythrose 4-phosphate + D-Fructose 6-phosphate => Sedoheptulose 7-phosphate + D-Glyceraldehyde 3-phosphate. Sedoheptulose 7-phosphate + D-Glyceraldehyde 3-phosphate <=> D-Erythrose 4-phosphate + D-Fructose 6-phosphate (R08575, EC 2.2.1.2). Catalysed by transaldolase: fsa (JVX88_02115), tal (JVX88_36890).
10. From the product of step 8: Sedoheptulose 1,7-bisphosphate => Sedoheptulose 7-phosphate. Sedoheptulose 1,7-bisphosphate + H2O <=> Sedoheptulose 7-phosphate + Orthophosphate (R01845, EC 3.1.3.11, 3.1.3.37). Catalysed by fructose-1,6-bisphosphatase II / sedoheptulose-1,7-bisphosphatase: glpX.
11. Sedoheptulose 7-phosphate + D-Glyceraldehyde 3-phosphate <=> D-Ribose 5-phosphate + D-Xylulose 5-phosphate (R01641, EC 2.2.1.1). Catalysed by transketolase: tkt.
12. D-Ribose 5-phosphate <=> D-Ribulose 5-phosphate (R01056, EC 5.3.1.6). Catalysed by ribose 5-phosphate isomerase A: rpiA (JVX88_23555).
13. From the product of step 11: D-Xylulose 5-phosphate => D-Ribulose 5-phosphate. D-Ribulose 5-phosphate <=> D-Xylulose 5-phosphate (R01529, EC 5.1.3.1). Catalysed by ribulose-phosphate 3-epimerase: rpe (JVX88_04650), rpe (JVX88_29255).
14. D-Ribulose 5-phosphate => D-Ribulose 1,5-bisphosphate. Reaction R01523.

## Further reactions
Oxaloacetate => (S)-Malate. (S)-Malate + NAD+ <=> Oxaloacetate + NADH + H+ (R00342, EC 1.1.1.37). Catalysed by malate dehydrogenase: mdh (JVX88_21105), mdh (JVX88_37550).
